One subsystem of 108.0 (lanl/friendlyNets), a genome-scale metabolic model of Spirosoma linguale: 6 reactions and 11 genes.
The model file names no subsystems; reactions are grouped by the subsystem or pathway that their identifiers have in BiGG, VMH, KEGG or MetaCyc, so a group may be only a fragment of its pathway.

reaction | equation | compartment | EC | gene rule | PMID
rxn01203 | 2,4-Dihydroxyhept-2-enedioate => 4-Oxobutanoate + Pyruvate | cytosol | 4.1.2.- | ADB42563.1 or ADB37122.1 | -
Homogentisate:oxygen 1,2-oxidoreductase (decyclizing) | Homogentisate + O2 => 4-Maleylacetoacetate + H+ | cytosol | 1.13.11.5 | ADB42280.1 | -
5-Carboxymethyl-2-hydroxymuconate delta2,delta4-2-oxo,delta3-isomerase | 5-Carboxymethyl-2-hydroxymuconate <=> 5-Carboxy-2-oxohept-3-enedioate | cytosol | 5.3.3.10 | ADB42151.1 or ADB42030.1 | -
4-fumarylacetoacetate fumarylhydrolase | Acetoacetate + H+ + Fumarate <=> Fumarylacetoacetate + H2O | cytosol | 3.7.1.2 | ADB42276.1 or ADB37249.1 or ADB36477.1 or ADB37030.1 or ADB37593.1 | -
L-tyrosine carboxy-lyase (tyramine-forming) | H+ + L-Tyrosine => Tyramine + CO2 | cytosol | 4.1.1.25, 4.1.1.28 | ADB36133.1 | -
3,4-Dihydroxy-L-phenylalanine carboxy-lyase | L-Dopa + H+ => Dopamine + CO2 | cytosol | 4.1.1.25, 4.1.1.28 | ADB36133.1 | -

Genes: ADB42563.1, ADB37122.1, ADB42280.1, ADB42151.1, ADB42030.1, ADB42276.1, ADB37249.1, ADB36477.1, ADB37030.1, ADB37593.1, ADB36133.1

Subsystem: Tyrosine metabolism